Cardiolipin Biosynthesis CL(22:5(7Z,10Z,13Z,16Z,19Z)/16:0/22:5(7Z,10Z,13Z,16Z,19Z)/18:0) (SMP0080238, PW081254)

Organism: Bos taurus
Category: Metabolic

Description
Cardiolipin (CL) is an important component of the inner mitochondrial membrane where it constitutes about 20% of the total lipid composition. It is essential for the optimal function of numerous enzymes that are involved in mitochondrial energy metabolism. (Wikipedia) Cardiolipin biosynthesis occurs mainly in the mitochondria, but there also exists an alternative synthesis route for CDP-diacylglycerol that takes place in the endoplasmic reticulum. This second route may supplement this pathway. All membrane-localized enzymes are coloured dark green in the image. First, dihydroxyacetone phosphate (or glycerone phosphate) from glycolysis is used by the cytosolic enzyme glycerol-3-phosphate dehydrogenase [NAD(+)] to synthesize sn-glycerol 3-phosphate. Second, the mitochondrial outer membrane enzyme glycerol-3-phosphate acyltransferase esterifies an acyl-group to the sn-1 position of sn-glycerol 3-phosphate to form 1-acyl-sn-glycerol 3-phosphate (lysophosphatidic acid or LPA). Third, the enzyme 1-acyl-sn-glycerol-3-phosphate acyltransferase converts LPA into phosphatidic acid (PA or 1,2-diacyl-sn-glycerol 3-phosphate) by esterifying an acyl-group to the sn-2 position of the glycerol backbone. PA is then transferred to the inner mitochondrial membrane to continue cardiolipin synthesis. Fourth, magnesium-dependent phosphatidate cytidylyltransferase catalyzes the conversion of PA into CDP-diacylglycerol. Fifth, CDP-diacylglycerol--glycerol-3-phosphate 3-phosphatidyltransferase synthesizes phosphatidylglycerophosphate (PGP). Sixth, phosphatidylglycerophosphatase and protein-tyrosine phosphatase dephosphorylates PGP to form phosphatidylglycerol (PG). Last, cardiolipin synthase catalyzes the synthesis of cardiolipin by transferring a phosphatidyl group from a second CDP-diacylglycerol to PG. It requires a divalent metal cation cofactor.

Reactions and transport
1. NADH + Dihydroxyacetone phosphate + Hydrogen Ion => NAD + Glycerol 3-phosphate; catalysed by Glycerol-3-phosphate dehydrogenase [NAD(+)], cytoplasmic (GPD1)
2. Clupanodonoyl-CoA + Glycerol 3-phosphate => Coenzyme A + LPA(22:5(7Z,10Z,13Z,16Z,19Z)/0:0); catalysed by Dihydroxyacetone phosphate acyltransferase (GNPAT)
3. Palmityl-CoA + LPA(22:5(7Z,10Z,13Z,16Z,19Z)/0:0) => Coenzyme A + PA(22:5(7Z,10Z,13Z,16Z,19Z)/16:0); catalysed by 1-acyl-sn-glycerol-3-phosphate acyltransferase delta (AGPAT4)
4. Transport: PA(22:5(7Z,10Z,13Z,16Z,19Z)/16:0) [Mitochondrial Outer Membrane] => PA(22:5(7Z,10Z,13Z,16Z,19Z)/16:0) [Mitochondrial Inner Membrane]
5. Cytidine triphosphate + PA(22:5(7Z,10Z,13Z,16Z,19Z)/16:0) => Pyrophosphate + CDP-DG(22:5(7Z,10Z,13Z,16Z,19Z)/16:0); catalysed by Phosphatidate cytidylyltransferase 2 (CDS2); EC 2.7.7.41
6. Glycerol 3-phosphate + CDP-DG(22:5(7Z,10Z,13Z,16Z,19Z)/16:0) => Cytidine monophosphate + PGP(22:5(7Z,10Z,13Z,16Z,19Z)/16:0); catalysed by CDP-diacylglycerol--glycerol-3-phosphate 3-phosphatidyltransferase, mitochondrial (PGS1); EC 2.7.8.5
7. PGP(22:5(7Z,10Z,13Z,16Z,19Z)/16:0) + Water => PG(22:5(7Z,10Z,13Z,16Z,19Z)/16:0) + Phosphate; catalysed by Protein tyrosine phosphatase, mitochondrial 1 (PTPMT1)
8. PG(22:5(7Z,10Z,13Z,16Z,19Z)/16:0) + CDP-DG(22:5(7Z,10Z,13Z,16Z,19Z)/18:0) => Cytidine monophosphate + CL(22:5(7Z,10Z,13Z,16Z,19Z)/16:0/22:5(7Z,10Z,13Z,16Z,19Z)/18:0); catalysed by CRLS1 protein (CRLS1)

Linked pathways
Glycolysis via Dihydroxyacetone phosphate

Proteins
Glycerol-3-phosphate dehydrogenase [NAD(+)], cytoplasmic (GPD1, Q5EA88); Phosphatidate cytidylyltransferase 2 (CDS2, A0JNC1); Dihydroxyacetone phosphate acyltransferase (GNPAT, A4IF87); CDP-diacylglycerol--glycerol-3-phosphate 3-phosphatidyltransferase, mitochondrial (PGS1, Q2KJ28); CRLS1 protein (CRLS1, A5PJS7); Protein tyrosine phosphatase, mitochondrial 1 (PTPMT1, Q2NKZ7); 1-acyl-sn-glycerol-3-phosphate acyltransferase delta (AGPAT4, Q5E9R2)

Metabolites
CDP-DG(22:5(7Z,10Z,13Z,16Z,19Z)/16:0); CDP-DG(22:5(7Z,10Z,13Z,16Z,19Z)/18:0); CL(22:5(7Z,10Z,13Z,16Z,19Z)/16:0/22:5(7Z,10Z,13Z,16Z,19Z)/18:0); Clupanodonoyl-CoA; Coenzyme A; Cytidine monophosphate; Cytidine triphosphate; Dihydroxyacetone phosphate; Glycerol 3-phosphate; Hydrogen Ion; LPA(22:5(7Z,10Z,13Z,16Z,19Z)/0:0); NAD; NADH; PA(22:5(7Z,10Z,13Z,16Z,19Z)/16:0); PG(22:5(7Z,10Z,13Z,16Z,19Z)/16:0); PGP(22:5(7Z,10Z,13Z,16Z,19Z)/16:0); Palmityl-CoA; Phosphate; Pyrophosphate; Water